Aminobenzoate degradation in Bacillus subtilis subsp. spizizenii (strain TU-B-10)
Subsystem of Path2Models BMID000000141521, a genome-scale metabolic model of Bacillus subtilis subsp. spizizenii (strain TU-B-10). It holds 5 reactions and 8 genes.
The model assigns no subsystems; reactions are grouped by the KEGG pathway of their KEGG reaction, so a group may be only a fragment of its pathway. Arrows are two-way because the pipeline did not curate directions.

- H2O + crotonoyl-CoA(4-) <=> (S)-3-hydroxybutanoyl-CoA(4-) in the intracellular. (S)-3-Hydroxybutanoyl-CoA hydro-lyase (EC 4.2.1.-, 4.2.1.116, 4.2.1.17, 4.2.1.55), encoded by GYO_RS36330.
- H2O + 4-nitrophenyl phosphate <=> H(+) + 4-nitrophenolate + phosphate in the intracellular. 4-Nitrophenyl phosphate phosphohydrolase (EC 3.1.3.1, 3.1.3.2, 3.1.3.41), encoded by phoD or GYO_RS25590 or phoA.
- H2O + an oxidized flavoprotein + paraoxon + sulfur <=> a reduced flavoprotein + parathion + dioxygen in the intracellular. Parathion,reduced-flavoprotein:oxygen oxidoreductase (EC 1.14.14.1), encoded by cypD or cypB.
- H2O + Benzoyl phosphate <=> 2 H(+) + benzoate + phosphate in the intracellular. Benzoyl phosphate phosphohydrolase (EC 3.6.1.7), encoded by GYO_RS26555.
- acetate + 3-hydroxy-5- oxohexanoyl-CoA <=> acetyl-CoA(4-) + 3-hydroxy-5-oxohexanoate in the intracellular. 3-hydroxy-5-oxohexanoyl-CoA:acetate CoA-transferase (EC 2.8.3.-, 2.8.3.8), encoded by GYO_RS32930.